iJB785 (BioModels BIOMD0000001083): Biosynthesis of siderophore group nonribosomal peptides
Organism: an unnamed organism
1 reaction and 1 gene.
The model assigns no subsystems; reactions are grouped by the KEGG pathway of their KEGG reaction, so a group may be only a fragment of its pathway.

1. Isochorismate synthase, EC 5.4.4.2
   Chorismate <-> Isochorismate  (cytosol)
   Genes: SYNPCC7942_RS11120